Organism: Mus musculus
Category: Metabolite Pathway / Metabolic

## Description
A triglyceride (TG, triacylglycerol, TAG, or triacylglyceride) is an ester derived from glycerol and three fatty acids. Triglycerides are the main constituents of body fat in humans and other animals, as well as vegetable fat. They are also present in the blood to enable the bidirectional transference of adipose fat and blood glucose from the liver, and are a major component of human skin oils. (Wikipedia) De novo biosynthesis of triglycerides is also known as the phosphatidic acid pathway, and it is mainly associated with the liver and adipose tissue. All membrane-localized enzymes are coloured dark green in the image. First, dihydroxyacetone phosphate (or glycerone phosphate) from glycolysis is used by the cytosolic enzyme glycerol-3-phosphate dehydrogenase [NAD(+)] to synthesize sn-glycerol 3-phosphate. Second, the mitochondrial outer membrane enzyme glycerol-3-phosphate acyltransferase esterifies an acyl-group to the sn-1 position of sn-glycerol 3-phosphate to form 1-acyl-sn-glycerol 3-phosphate (lysophosphatidic acid or LPA). The next three steps are localized to the endoplasmic reticulum membrane. The enzyme 1-acyl-sn-glycerol-3-phosphate acyltransferase converts LPA into phosphatidic acid (1,2-diacyl-sn-glycerol 3-phosphate) by esterifying an acyl-group to the sn-2 position of the glycerol backbone. Next, magnesium-dependent phosphatidate phosphatase catalyzes the conversion of phosphatidic acid into diacylglycerol. Last, the enzyme diacylglycerol O-acyltransferase synthesizes triacylglycerol from diacylglycerol and a fatty acyl-CoA.

## Reactions among these elements
1. Dihydroxyacetone phosphate + NADH => Glycerol 3-phosphate + NAD; enzyme: Glycerol-3-phosphate dehydrogenase [NAD(+)], cytoplasmic (Gpd1)
2. Isoheneicosanoyl-CoA + Glycerol 3-phosphate => Coenzyme A + LysoPA(i-21:0/0:0); enzyme: Glycerol-3-phosphate acyltransferase (Gpam)
3. LysoPA(i-21:0/0:0) + Isononadecanoyl-CoA => Coenzyme A + PA(i-21:0/i-19:0); enzyme: 1-Acyl-sn-glycerol-3-phosphate acyltransferase
4. PA(i-21:0/i-19:0) + Water => DG(i-21:0/i-19:0/0:0) + Phosphate; enzyme: Phosphatidate phosphatase
5. DG(i-21:0/i-19:0/0:0) + Tridecanoyl-CoA => TG(i-21:0/i-19:0/13:0) + Coenzyme A; enzyme: Diacylglycerol O-acyltransferase

## Proteins
Glycerol-3-phosphate dehydrogenase [NAD(+)], cytoplasmic (Gpd1, P13707)

## Metabolites
Coenzyme A; DG(i-21:0/i-19:0/0:0); Dihydroxyacetone phosphate; Glycerol 3-phosphate; Hydrogen Ion; Isoheneicosanoyl-CoA; Isononadecanoyl-CoA; LysoPA(i-21:0/0:0); NAD; NADH; PA(i-21:0/i-19:0); Phosphate; TG(i-21:0/i-19:0/13:0); Tridecanoyl-CoA; Water

## References
PMID 3027100, PMID 3755721, PMID 3015943, PMID 1721057, PMID 16682971, PMID 16141072, PMID 9299423, PMID 14656967, PMID 15367102, PMID 11792863, PMID 11138012, PMID 9789033

Pathway: De Novo Triacylglycerol Biosynthesis TG(i-21:0/i-19:0/13:0) (SMP0148626)